Ascorbate and aldarate metabolism in Escherichia coli DH1
Subsystem of AGORA2 Escherichia coli DH1, a genome-scale metabolic model of Escherichia coli DH1, version 2.01. It holds 7 reactions and 12 genes.

- 2-Dehydro-3-deoxy-L-pentonate → 2,5-Dioxopentanoate + H2O in the cytosol. 2-Dehydro-3-deoxy-L-arabinonate hydro-lyase (EC 4.2.1.43), encoded by WP_000048190.1 or ECDH1ME8569_RS10580.
- L-ascorbate-6-phosphate + H2O → 3-keto-L-gulonate-6-phosphate + H+ in the cytosol. L-ascorbate 6-phosphate lactonase (EC 3.1.1.-), encoded by ECDH1ME8569_RS21620.
- D-Galactarate → 5-Dehydro-4-deoxy-D-glucarate + H2O in the cytosol. galactarate dehydratase (EC 4.2.1.42), encoded by (WP_001273747.1 or ECDH1ME8569_RS16045) or (ECDH1ME8569_RS19500 or ECDH1ME8569_RS10520 or WP_000699460.1 or WP_001226601.1).
- 5-Dehydro-4-deoxy-D-glucarate → 2-Hydroxy-3-oxopropanoate + Pyruvate in the cytosol. 5-dehydro-4-deoxyglucarate aldolase (EC 4.1.2.20), encoded by ECDH1ME8569_RS16035.
- 2-Hydroxy-3-oxopropanoate + Pyruvate ⇌ 2-Dehydro-3-deoxy-D-glucarate in the cytosol. 2-dehydro-3-deoxyglucarate aldolase (EC 4.1.2.20), encoded by ECDH1ME8569_RS16035.
- D-glucarate(2-) → 5-Dehydro-4-deoxy-D-glucarate + H2O in the cytosol. glucarate dehydratase (EC 4.2.1.40), encoded by WP_000098255.1 or ECDH1ME8569_RS14320.
- D-glucarate(2-) → 2-Dehydro-3-deoxy-D-glucarate + H2O in the cytosol. D-glucarate hydro-lyase (EC 4.2.1.40), encoded by WP_000098255.1 or ECDH1ME8569_RS14320.